Nicotinate and nicotinamide metabolism - Polaromonas sp. SP1
KEGG pathway pos00760
Organism: Polaromonas sp. SP1 (Prokaryotes > Bacteria > Betaproteobacteria > Polaromonas)
Derived from the reference map by orthology, which does not show that the pathway is active here.
Class: Metabolism > Metabolism of cofactors and vitamins

NAD biosynthesis, aspartate => quinolinate => NAD (module M00115, complete in this genome):
Step 1: L-Aspartate => Iminoaspartate. L-Aspartate + Oxygen <=> Iminoaspartate + Hydrogen peroxide (R00481, EC 1.4.3.16). Catalysed by L-aspartate oxidase: DT070_10870. Alternatively: L-Aspartate + NAD+ <=> Iminoaspartate + NADH + H+ (R07410, EC 1.4.1.21). Catalysed by aspartate dehydrogenase: DT070_01375. Alternatively: L-Aspartate + NADP+ <=> Iminoaspartate + NADPH + H+ (R07407, EC 1.4.1.21). Catalysed by aspartate dehydrogenase: DT070_01375.
Step 2: Iminoaspartate => Quinolinate. Quinolinate + 2 H2O + Orthophosphate <=> Iminoaspartate + Glycerone phosphate (R04292, EC 2.5.1.72). Catalysed by quinolinate synthase: DT070_10860.
Step 3: Quinolinate => Nicotinate D-ribonucleotide. Nicotinate D-ribonucleotide + Diphosphate + CO2 <=> Quinolinate + 5-Phospho-alpha-D-ribose 1-diphosphate (R03348, EC 2.4.2.19). Catalysed by nicotinate-nucleotide pyrophosphorylase (carboxylating): nadC (DT070_10855).
Step 4: Nicotinate D-ribonucleotide <=> Deamino-NAD+. ATP + Nicotinate D-ribonucleotide <=> Diphosphate + Deamino-NAD+ (R03005, EC 2.7.7.1, 2.7.7.18). Catalysed by nicotinate-nucleotide adenylyltransferase: nadD (DT070_17295); bifunctional NMN adenylyltransferase/nudix hydrolase: DT070_14555.
Step 5: Deamino-NAD+ => NAD+. ATP + Deamino-NAD+ + L-Glutamine + H2O <=> AMP + Diphosphate + NAD+ + L-Glutamate (R00257, EC 6.3.5.1). Catalysed by NAD+ synthase (glutamine-hydrolysing): DT070_14560, DT070_15735.

Further reactions:
- Succinate semialdehyde => Succinate. Succinate semialdehyde + NAD+ + H2O <=> Succinate + NADH + H+ (R00713, EC 1.2.1.16). Catalysed by succinate-semialdehyde dehydrogenase / glutarate-semialdehyde dehydrogenase: DT070_20350.
- Succinate semialdehyde => Succinate. Succinate semialdehyde + NADP+ + H2O <=> Succinate + NADPH + H+ (R00714, EC 1.2.1.16, 1.2.1.79). Catalysed by succinate-semialdehyde dehydrogenase / glutarate-semialdehyde dehydrogenase: DT070_20350.
- Nicotinate D-ribonucleotide <=> Nicotinate. Nicotinate D-ribonucleotide + Diphosphate + ADP + Orthophosphate <=> Nicotinate + 5-Phospho-alpha-D-ribose 1-diphosphate + ATP + H2O + H+ (R01724, EC 6.3.4.21). Catalysed by nicotinate phosphoribosyltransferase: pncB (DT070_14565), pncB (DT070_14690).
- Nicotinate D-ribonucleotide => Nicotinate D-ribonucleoside. Nicotinate D-ribonucleotide + H2O <=> Nicotinate D-ribonucleoside + Orthophosphate (R03346, EC 3.1.3.5). Catalysed by 5'-nucleotidase: DT070_01995, DT070_10015; 5'/3'-nucleotidase: DT070_14790.
- Nicotinamide D-ribonucleotide <=> NAD+. ATP + Nicotinamide D-ribonucleotide <=> Diphosphate + NAD+ (R00137, EC 2.7.7.1, 2.7.7.18). Catalysed by nicotinate-nucleotide adenylyltransferase: nadD; bifunctional NMN adenylyltransferase/nudix hydrolase: DT070_14555.
- NAD+ => NADP+. ATP + NAD+ <=> ADP + NADP+ (R00104, EC 2.7.1.23). Catalysed by NAD+ kinase: DT070_02080.
- NAD+ <=> NADP+. NADPH + NAD+ + H+ <=> NADP+ + NADH + H+ (R13176, EC 7.1.1.1). Catalysed by proton-translocating NAD(P)+ transhydrogenase subunit alpha: DT070_03740, DT070_03745; proton-translocating NAD(P)+ transhydrogenase subunit beta: DT070_03735.
- Nicotinamide D-ribonucleotide => Nicotinate D-ribonucleotide. Nicotinamide D-ribonucleotide + H2O <=> Nicotinate D-ribonucleotide + Ammonia (R02322, EC 3.5.1.42). Catalysed by nicotinamide-nucleotide amidase: DT070_08425.
- Nicotinamide D-ribonucleotide => Nicotinamide-beta-riboside. Nicotinamide D-ribonucleotide + H2O <=> Nicotinamide-beta-riboside + Orthophosphate (R02323, EC 3.1.3.5). Catalysed by 5'-nucleotidase: DT070_01995, DT070_10015; 5'/3'-nucleotidase: DT070_14790.

Modules complete in this genome:
- NAD biosynthesis, aspartate => quinolinate => NAD (M00115)
